Path2Models BMID000000141318: Valine, leucine and isoleucine degradation
Organism: Rickettsia prowazekii str. BuV67-CWPP
17 reactions and 12 genes.
The model assigns no subsystems; reactions are grouped by the KEGG pathway of their KEGG reaction, so a group may be only a fragment of its pathway. Arrows are two-way because the pipeline did not curate directions.

- CoA + acetoacetyl-CoA(4-) <-> 2 acetyl-CoA(4-) in the intracellular. Acetyl-CoA:acetyl-CoA C-acetyltransferase (EC 2.3.1.16, 2.3.1.9), encoded by MA1_03555.
- H2O + 3-methylbut-2-enoyl-CoA <-> 3-hydroxyisovaleryl-CoA in the intracellular. 3-Hydroxyisopentyl-CoA hydro-lyase (EC 4.2.1.17), encoded by MA1_02675.
- H2O + 2-methylbut-2-enoyl-CoA <-> (2S,3S)-3-hydroxy-2-methylbutanoyl-CoA(4-) in the intracellular. (2S,3S)-3-Hydroxy-2-methylbutanoyl-CoA hydro-liase (EC 4.2.1.17), encoded by MA1_02675.
- H(+) + NADH(2-) + 2-methylacetoacetyl-CoA(4-) <-> (2S,3S)-3-hydroxy-2-methylbutanoyl-CoA(4-) + NAD(+) in the intracellular. (2S,3S)-3-hydroxy-2-methylbutanoyl-CoA:NAD+ oxidoreductase (EC 1.1.1.178, 1.1.1.35), encoded by MA1_02675.
- H(+) + NADH(2-) + Enzyme N6-(lipoyl)lysine <-> dihydrolipoylprotein + NAD(+) in the intracellular. enzyme N6-(dihydrolipoyl)lysine:NAD+ oxidoreductase (EC 1.8.1.4), encoded by MA1_02235 or MA1_03895 or MA1_00865 or MA1_00870 or MA1_01265 or MA1_01270 or MA1_02540.
- dihydrolipoylprotein + 2-methylbutanoyl-CoA <-> CoA + [Dihydrolipoyllysine-residue (2-methylpropanoyl)transferase] S-(2-methylbutanoyl)dihydrolipoyllysine in the intracellular. (S)-2-methylbutanoyl-CoA:enzyme N6-(dihydrolipoyl)lysine S-(2-methylbutanoyl)transferase (EC 2.3.1.168), encoded by MA1_02235 or MA1_03895.
- H(+) + [Dihydrolipoyllysine-residue (2-methylpropanoyl)transferase] S-(2-methylbutanoyl)dihydrolipoyllysine + Thiamine diphosphate <-> 2-Methyl-1-hydroxybutyl-TPP + Enzyme N6-(lipoyl)lysine in the intracellular. R07604 (EC 1.2.4.4), encoded by MA1_02235 or MA1_03895.
- 2 H(+) + (S)-3-methyl-2-oxovalerate + Thiamine diphosphate <-> CO(2) + 2-Methyl-1-hydroxybutyl-TPP in the intracellular. R07603 (EC 1.2.4.4), encoded by MA1_02235 or MA1_03895.
- 3-hydroxy-2-isobutyrate + NAD(+) <-> H(+) + NADH(2-) + (S)-methylmalonate semialdehyde in the intracellular. 3-Hydroxy-2-methylpropanoate:NAD+ oxidoreductase (EC 1.1.1.31, 1.1.1.35), encoded by MA1_02675.
- H(+) + NADH(2-) + NH4(+) + 4-methyl-2-oxopentanoate <-> L-leucine zwitterion + H2O + NAD(+) in the intracellular. L-leucine:NAD+ oxidoreductase (deaminating) (EC 1.4.1.9), encoded by MA1_02080.
- 4-methyl-2-oxopentanoate + L-glutamate <-> L-leucine zwitterion + 2-oxoglutarate in the intracellular. L-Leucine:2-oxoglutarate aminotransferase (EC 2.6.1.42, 2.6.1.6, 2.6.1.67), encoded by MA1_02080.
- 3-methyl-2-oxobutanoate + L-glutamate <-> L-valine zwitterion + 2-oxoglutarate in the intracellular. L-Valine:2-oxoglutarate aminotransferase (EC 2.6.1.42, 2.6.1.6), encoded by MA1_02080.
- 2-oxoglutarate + L-isoleucine zwitterion <-> (S)-3-methyl-2-oxovalerate + L-glutamate in the intracellular. L-Isoleucine:2-oxoglutarate aminotransferase (EC 2.6.1.42, 2.6.1.67), encoded by MA1_02080.
- H2O + L-isoleucine zwitterion + dioxygen <-> NH4(+) + hydrogen peroxide + (S)-3-methyl-2-oxovalerate in the intracellular. L-Isoleucine:oxygen oxidoreductase (deaminating) (EC 1.4.3.2), encoded by MA1_02080.
- H(+) + NADH(2-) + NH4(+) + 3-methyl-2-oxobutanoate <-> L-valine zwitterion + H2O + NAD(+) in the intracellular. L-Valine:NAD+ oxidoreductase(deaminating) (EC 1.4.1.23, 1.4.1.9), encoded by MA1_02080.
- H(+) + (S)-methylmalonyl-CoA(5-) + ADP + phosphate <-> ATP + bicarbonate + propionyl-CoA(4-) in the intracellular. Propanoyl-CoA:carbon-dioxide ligase (ADP-forming) (EC 6.4.1.3), encoded by MA1_02960 or MA1_02965.
- H2O + methacrylyl-CoA <-> (S)-3-hydroxyisobutyryl-CoA in the intracellular. (S)-3-Hydroxyisobutyryl-CoA hydro-lyase (EC 4.2.1.17), encoded by MA1_02675.